Path2Models BMID000000141555: Naphthalene degradation
Organism: Staphylococcus aureus (strain MRSA252)
2 reactions and 2 genes.
The model assigns no subsystems; reactions are grouped by the KEGG pathway of their KEGG reaction, so a group may be only a fragment of its pathway. Arrows are two-way because the pipeline did not curate directions.

reaction | equation | compartment | EC | gene rule | PMID
1-hydroxymethylnaphthalene:NAD+ oxidoreductase | H(+) + NADH(2-) + 1-naphthaldehyde <=> (1-naphthyl)methanol + NAD(+) | intracellular | 1.1.1.1 | SAR0150 or SAR0613 | -
(2-naphthyl)methanol:NAD+ oxidoreductase | H(+) + NADH(2-) + 2-naphthaldehyde <=> (2-naphthyl)methanol + NAD(+) | intracellular | 1.1.1.1, 1.1.1.90 | SAR0150 or SAR0613 | -